Peptidoglycan biosynthesis in Lacticaseibacillus paracasei
Subsystem of Lactobacillus paracasei strain 1316.rep1_LPAR (Tjmoutinho/Lactobacillus), a genome-scale metabolic model of Lacticaseibacillus paracasei. It holds 7 reactions and 5 genes.
The model file names no subsystems; reactions are grouped by the subsystem or pathway that their identifiers have in BiGG, VMH, KEGG or MetaCyc, so a group may be only a fragment of its pathway.

1. UDP-N-acetylmuramoyl-L-alanyl-D-glutamate:L-lysine gamma-ligase (ADP-forming), EC 6.3.2.7
   ATP + L-Lysine + UDP-N-acetylmuramoyl-L-alanyl-D-glutamate <-> ADP + Phosphate + H+ + UDP-N-acetylmuramoyl-L-alanyl-D-glutamyl-L-lysine  (cytosol)
   Genes: 1597_._17_._peg_._789

2. Undecaprenyl-diphosphate phosphohydrolase, EC 3.6.1.27
   H2O + Bactoprenyl diphosphate -> Phosphate + 2 H+ + Undecaprenylphosphate  (cytosol)
   Genes: 1597_._17_._peg_._2483

3. UDPMurAc(oyl-L-Ala-D-gamma-Glu-L-Lys-D-Ala-D-Ala):undecaprenyl-phosphate phospho-N-acetylmuramoyl-pentapeptide-transferase, EC 2.7.8.13
   Undecaprenylphosphate + UDPMurAc(oyl-L-Ala-D-gamma-Glu-L-Lys-D-Ala-D-Ala) <-> UMP + MurAc(oyl-L-Ala-D-gamma-Glu-L-Lys-D-Ala-D-Ala)-diphospho- undecaprenol  (cytosol)
   Genes: 1597_._17_._peg_._412

4. UDP-N-acetylmuramoyl-L-alanyl-gamma-D-glutamyl-meso-2,6-diaminopimeloyl-D-alanyl-D-alanine:undecaprenyl-phosphate phospho-N-acetylmuramoyl-pentapeptide-transferase, EC 2.7.8.13
   Undecaprenylphosphate + UDP-N-acetylmuramoyl-L-alanyl-D-glutamyl-6-carboxy-L-lysyl-D-alanyl- D-alanine <-> UMP + Undecaprenyl-diphospho-N-acetylmuramoyl-L-alanyl-D-glutamyl-meso-2-6-diaminopimeloyl-D-alanyl-D-alanine  (cytosol)
   Genes: 1597_._17_._peg_._412

5. UDP-N-acetyl-D-glucosamine:undecaprenyl-diphospho-N-acetylmuramoyl-L-alanyl-gamma-D-glutamyl-meso-2,6-diaminopimeloyl-D-alanyl-D-alanine 4-beta-N-acetylglucosaminlytransferase, EC 2.4.1.227
   UDP-N-acetylglucosamine + Undecaprenyl-diphospho-N-acetylmuramoyl-L-alanyl-D-glutamyl-meso-2-6-diaminopimeloyl-D-alanyl-D-alanine <-> UDP + Undecaprenyl-diphospho-N-acetylmuramoyl--N-acetylglucosamine-L-ala-D-glu-meso-2-6-diaminopimeloyl-D-ala-D-ala  (cytosol)
   Genes: 1597_._17_._peg_._410

6. UDP-N-acetyl-D-glucosamine:N-acetyl-alpha-D-muramyl(oyl-L-Ala-gamma-D-Glu-L-Lys-D-Ala-D-Ala)-diphosphoundecaprenol 4-beta-N-acetylglucosaminlytransferase, EC 2.4.1.227
   UDP-N-acetylglucosamine + MurAc(oyl-L-Ala-D-gamma-Glu-L-Lys-D-Ala-D-Ala)-diphospho- undecaprenol <-> UDP + Undecaprenyl-diphospho-N-acetylmuramoyl-(N-acetylglucosamine)-L-alanyl-gamma-D-glutamyl-L-lysyl-D-alanyl-D-alanine  (cytosol)
   Genes: 1597_._17_._peg_._410

7. Undecaprenyl-diphospho-N-acetylmuramoyl-(N-acetylglucosamine)-L-alanyl-gamma-D-glutamyl-L-lysyl-D-alanyl-D-alanine:ammonia ligase (ADP-forming), EC 6.3.5.-
   ATP + NH3 + Undecaprenyl-diphospho-N-acetylmuramoyl-(N-acetylglucosamine)-L-alanyl-gamma-D-glutamyl-L-lysyl-D-alanyl-D-alanine -> ADP + Phosphate + H+ + Undecaprenyl-diphospho-N-acetylmuramoyl-(N-acetylglucosamine)-L-alanyl-D-isoglutaminyl-L-lysyl-D-alanyl-D-alanine  (cytosol)
   Genes: 1597_._17_._peg_._641

Genes: 1597_._17_._peg_._410, 1597_._17_._peg_._412, 1597_._17_._peg_._789, 1597_._17_._peg_._641, 1597_._17_._peg_._2483